# De Novo Triacylglycerol Biosynthesis TG(18:2(9Z,12Z)/18:2(9Z,12Z)/22:5(7Z,10Z,13Z,16Z,19Z)) (SMP0016108, PW016983)

Organism: Homo sapiens
Category: Metabolic

## Description
A triglyceride (TG, triacylglycerol, TAG, or triacylglyceride) is an ester derived from glycerol and three fatty acids. Triglycerides are the main constituents of body fat in humans and other animals, as well as vegetable fat. They are also present in the blood to enable the bidirectional transference of adipose fat and blood glucose from the liver, and are a major component of human skin oils. (Wikipedia) De novo biosynthesis of triglycerides is also known as the phosphatidic acid pathway, and it is mainly associated with the liver and adipose tissue. All membrane-localized enzymes are coloured dark green in the image. First, dihydroxyacetone phosphate (or glycerone phosphate) from glycolysis is used by the cytosolic enzyme glycerol-3-phosphate dehydrogenase [NAD(+)] to synthesize sn-glycerol 3-phosphate. Second, the mitochondrial outer membrane enzyme glycerol-3-phosphate acyltransferase esterifies an acyl-group to the sn-1 position of sn-glycerol 3-phosphate to form 1-acyl-sn-glycerol 3-phosphate (lysophosphatidic acid or LPA). The next three steps are localized to the endoplasmic reticulum membrane. The enzyme 1-acyl-sn-glycerol-3-phosphate acyltransferase converts LPA into phosphatidic acid (1,2-diacyl-sn-glycerol 3-phosphate) by esterifying an acyl-group to the sn-2 position of the glycerol backbone. Next, magnesium-dependent phosphatidate phosphatase catalyzes the conversion of phosphatidic acid into diacylglycerol. Last, the enzyme diacylglycerol O-acyltransferase synthesizes triacylglycerol from diacylglycerol and a fatty acyl-CoA.

## Reactions
1. NADH + Dihydroxyacetone phosphate + Hydrogen Ion => NAD + Glycerol 3-phosphate; catalysed by Glycerol-3-phosphate dehydrogenase [NAD(+)], cytoplasmic (GPD1)
2. Linoleoyl-CoA + Glycerol 3-phosphate => Coenzyme A + LPA(18:2(9Z,12Z)/0:0); catalysed by Glycerol-3-phosphate acyltransferase 1, mitochondrial (GPAM)
3. Linoleoyl-CoA + LPA(18:2(9Z,12Z)/0:0) => Coenzyme A + PA(18:2(9Z,12Z)/18:2(9Z,12Z)); catalysed by 1-acyl-sn-glycerol-3-phosphate acyltransferase alpha (AGPAT1)
4. Water + PA(18:2(9Z,12Z)/18:2(9Z,12Z)) => DG(18:2(9Z,12Z)/18:2(9Z,12Z)/0:0) + Phosphate; catalysed by Phosphatidate phosphatase LPIN1 (LPIN1)
5. Clupanodonoyl-CoA + DG(18:2(9Z,12Z)/18:2(9Z,12Z)/0:0) => Coenzyme A + TG(18:2(9Z,12Z)/18:2(9Z,12Z)/22:5(7Z,10Z,13Z,16Z,19Z))[iso3]; catalysed by Diacylglycerol O-acyltransferase 1 (DGAT1)

## Linked pathways
Glycolysis via Dihydroxyacetone phosphate

## Proteins
Glycerol-3-phosphate acyltransferase 1, mitochondrial (GPAM, Q9HCL2); Glycerol-3-phosphate dehydrogenase [NAD(+)], cytoplasmic (GPD1, P21695); 1-acyl-sn-glycerol-3-phosphate acyltransferase alpha (AGPAT1, Q99943); Diacylglycerol O-acyltransferase 1 (DGAT1, O75907); Phosphatidate phosphatase LPIN1 (LPIN1, Q14693)

## Metabolites
Clupanodonoyl-CoA; Coenzyme A; DG(18:2(9Z,12Z)/18:2(9Z,12Z)/0:0); Dihydroxyacetone phosphate; Glycerol 3-phosphate; Hydrogen Ion; LPA(18:2(9Z,12Z)/0:0); Linoleoyl-CoA; NAD; NADH; PA(18:2(9Z,12Z)/18:2(9Z,12Z)); Phosphate; TG(18:2(9Z,12Z)/18:2(9Z,12Z)/22:5(7Z,10Z,13Z,16Z,19Z))[iso3]; Water

## References
PMID 18238778, PMID 21873652, PMID 16214399, PMID 8944226, PMID 24549054, PMID 7772607, PMID 14702039, PMID 17974005